One subsystem of AGORA2 Blautia luti DSM 14534, a genome-scale metabolic model of Blautia luti DSM 14534, version 2.01: 134 reactions and 120 genes.

1. Demand for ATP, Cytosolic
   ATP + H2O -> ADP + H+ + phosphate  (cytosol)

2. DNA replication
   -> DNA replication  (cytosol)
   Genes: (Blautia_luti_DSM_14534.RAST.CDS.235 or Blautia_luti_DSM_14534.RAST.CDS.357) and (Blautia_luti_DSM_14534.RAST.CDS.97 or Blautia_luti_DSM_14534.RAST.CDS.1275 or Blautia_luti_DSM_14534.RAST.CDS.884 or Blautia_luti_DSM_14534.RAST.CDS.622) and Blautia_luti_DSM_14534.RAST.CDS.1389 and Blautia_luti_DSM_14534.RAST.CDS.2632 and unknown gene and Blautia_luti_DSM_14534.RAST.CDS.658 and Blautia_luti_DSM_14534.RAST.CDS.2651 and Blautia_luti_DSM_14534.RAST.CDS.2305 and Blautia_luti_DSM_14534.RAST.CDS.3180 and (Blautia_luti_DSM_14534.RAST.CDS.2767 or Blautia_luti_DSM_14534.RAST.CDS.3554 or Blautia_luti_DSM_14534.RAST.CDS.1449) and (Blautia_luti_DSM_14534.RAST.CDS.1580 or Blautia_luti_DSM_14534.RAST.CDS.229 or Blautia_luti_DSM_14534.RAST.CDS.273) and unknown gene and Blautia_luti_DSM_14534.RAST.CDS.2392 and (Blautia_luti_DSM_14534.RAST.CDS.888 or Blautia_luti_DSM_14534.RAST.CDS.3472) and Blautia_luti_DSM_14534.RAST.CDS.2634 and unknown gene and (Blautia_luti_DSM_14534.RAST.CDS.728 or Blautia_luti_DSM_14534.RAST.CDS.1553 or Blautia_luti_DSM_14534.RAST.CDS.137 or Blautia_luti_DSM_14534.RAST.CDS.745 or Blautia_luti_DSM_14534.RAST.CDS.1711 or Blautia_luti_DSM_14534.RAST.CDS.180) and Blautia_luti_DSM_14534.RAST.CDS.3459 and (Blautia_luti_DSM_14534.RAST.CDS.1725 or Blautia_luti_DSM_14534.RAST.CDS.2655) and Blautia_luti_DSM_14534.RAST.CDS.1958 and Blautia_luti_DSM_14534.RAST.CDS.2306 and unknown gene and (Blautia_luti_DSM_14534.RAST.CDS.1726 or Blautia_luti_DSM_14534.RAST.CDS.2656)

3. Protein biosynthesis
   -> Protein biosynthesis  (cytosol)
   Genes: Blautia_luti_DSM_14534.RAST.CDS.1623 and Blautia_luti_DSM_14534.RAST.CDS.1416 and Blautia_luti_DSM_14534.RAST.CDS.1108 and Blautia_luti_DSM_14534.RAST.CDS.468 and Blautia_luti_DSM_14534.RAST.CDS.1656 and Blautia_luti_DSM_14534.RAST.CDS.2372 and unknown gene and Blautia_luti_DSM_14534.RAST.CDS.3341 and Blautia_luti_DSM_14534.RAST.CDS.1358 and Blautia_luti_DSM_14534.RAST.CDS.2847 and Blautia_luti_DSM_14534.RAST.CDS.625 and Blautia_luti_DSM_14534.RAST.CDS.1911 and Blautia_luti_DSM_14534.RAST.CDS.493 and Blautia_luti_DSM_14534.RAST.CDS.464 and Blautia_luti_DSM_14534.RAST.CDS.2432 and Blautia_luti_DSM_14534.RAST.CDS.479 and Blautia_luti_DSM_14534.RAST.CDS.663 and Blautia_luti_DSM_14534.RAST.CDS.462 and Blautia_luti_DSM_14534.RAST.CDS.469 and Blautia_luti_DSM_14534.RAST.CDS.463 and Blautia_luti_DSM_14534.RAST.CDS.1622 and Blautia_luti_DSM_14534.RAST.CDS.5 and Blautia_luti_DSM_14534.RAST.CDS.398 and Blautia_luti_DSM_14534.RAST.CDS.475 and Blautia_luti_DSM_14534.RAST.CDS.442 and Blautia_luti_DSM_14534.RAST.CDS.2766 and Blautia_luti_DSM_14534.RAST.CDS.2387 and Blautia_luti_DSM_14534.RAST.CDS.2631 and Blautia_luti_DSM_14534.RAST.CDS.480 and Blautia_luti_DSM_14534.RAST.CDS.623 and Blautia_luti_DSM_14534.RAST.CDS.621 and Blautia_luti_DSM_14534.RAST.CDS.2436 and Blautia_luti_DSM_14534.RAST.CDS.466 and unknown gene and Blautia_luti_DSM_14534.RAST.CDS.2313 and Blautia_luti_DSM_14534.RAST.CDS.478 and Blautia_luti_DSM_14534.RAST.CDS.3476 and Blautia_luti_DSM_14534.RAST.CDS.1391 and Blautia_luti_DSM_14534.RAST.CDS.2311 and Blautia_luti_DSM_14534.RAST.CDS.490 and Blautia_luti_DSM_14534.RAST.CDS.547 and Blautia_luti_DSM_14534.RAST.CDS.2615 and Blautia_luti_DSM_14534.RAST.CDS.472 and Blautia_luti_DSM_14534.RAST.CDS.3332 and Blautia_luti_DSM_14534.RAST.CDS.1107 and Blautia_luti_DSM_14534.RAST.CDS.489 and Blautia_luti_DSM_14534.RAST.CDS.2259 and Blautia_luti_DSM_14534.RAST.CDS.1117 and Blautia_luti_DSM_14534.RAST.CDS.476 and Blautia_luti_DSM_14534.RAST.CDS.1621 and Blautia_luti_DSM_14534.RAST.CDS.345 and Blautia_luti_DSM_14534.RAST.CDS.3352 and (Blautia_luti_DSM_14534.RAST.CDS.3351 or Blautia_luti_DSM_14534.RAST.CDS.1620) and Blautia_luti_DSM_14534.RAST.CDS.481 and Blautia_luti_DSM_14534.RAST.CDS.471 and Blautia_luti_DSM_14534.RAST.CDS.1417 and Blautia_luti_DSM_14534.RAST.CDS.1912 and Blautia_luti_DSM_14534.RAST.CDS.470 and Blautia_luti_DSM_14534.RAST.CDS.1116 and Blautia_luti_DSM_14534.RAST.CDS.482 and Blautia_luti_DSM_14534.RAST.CDS.488 and Blautia_luti_DSM_14534.RAST.CDS.2312 and Blautia_luti_DSM_14534.RAST.CDS.2403 and Blautia_luti_DSM_14534.RAST.CDS.320 and unknown gene and Blautia_luti_DSM_14534.RAST.CDS.491 and Blautia_luti_DSM_14534.RAST.CDS.465 and Blautia_luti_DSM_14534.RAST.CDS.3179 and Blautia_luti_DSM_14534.RAST.CDS.477 and Blautia_luti_DSM_14534.RAST.CDS.467 and Blautia_luti_DSM_14534.RAST.CDS.473 and Blautia_luti_DSM_14534.RAST.CDS.3097 and Blautia_luti_DSM_14534.RAST.CDS.1736 and Blautia_luti_DSM_14534.RAST.CDS.7 and Blautia_luti_DSM_14534.RAST.CDS.1905 and Blautia_luti_DSM_14534.RAST.CDS.3096 and Blautia_luti_DSM_14534.RAST.CDS.474

4. RNA transcription
   -> RNA transcription  (cytosol)
   Genes: unknown gene and Blautia_luti_DSM_14534.RAST.CDS.1109 and (Blautia_luti_DSM_14534.RAST.CDS.183 or Blautia_luti_DSM_14534.RAST.CDS.1712) and Blautia_luti_DSM_14534.RAST.CDS.1728 and Blautia_luti_DSM_14534.RAST.CDS.656 and unknown gene and Blautia_luti_DSM_14534.RAST.CDS.2393 and Blautia_luti_DSM_14534.RAST.CDS.1110 and unknown gene and Blautia_luti_DSM_14534.RAST.CDS.492 and Blautia_luti_DSM_14534.RAST.CDS.2384 and Blautia_luti_DSM_14534.RAST.CDS.2630 and unknown gene

Boundary reactions, cytosol, leaves the system: 4-Hydroxy-benzyl alcohol; 5-deoxyribose; Biotin.

Boundary reactions, cytosol, both ways: 4,5-dihydroxy-2,3-pentanedione; Produced biomass; Peptidoglycan polymer (n-1 subunits).

Boundary reactions, extracellular space, both ways: meso-2,6-Diaminoheptanedioate; Acetate; Acetaldehyde; N-acetyl-D-glucosamine; Adenosylcobalamin; L-alanine; L-alanyl-L-aspartate; L-alanyl-L-glutamine; L-alanyl-L-glutamate; L-alanylglycine; L-alanyl-L-histidine; L-alanyl-L-leucine; L-alanyl-L-threonine; Allantoin; L-arabinose; Arabinotriose; Arbutin; L-arginine; Biotin; calcium(2+); Cob(I)alamin; Cob(II)alamin; Cadmium; cellobiose; L-cysteinylglycine; Citrate; Chloride; Carbon dioxide; Co2+; chromate; cytosine; Cu2+; Dextrin; 2-deoxy-D-ribose; Ethanol; Fe2+; Fe3+; Folate; Formate; D-Fructose; Fumarate; D-Galactose; galactitol; D-Glucosamine; D-glucose; L-glutamine; L-glutamate; Glycyl-L-asparagine; Glycyl-L-aspartate; Glycerol 3-phosphate; Gly-Cys; Glycyl-L-glutamine; Glycyl-L-glutamate; Glycylleucine; Glycyl-L-methionine; Glycylphenylalanine; Glycylproline; Glycyl-L-tyrosine; proton; Hydrogen; Water; Hexadecanoate (n-C16:0); Hg2+; L-histidine; Hypoxanthine; L-isoleucine; potassium; D-lactate; L-lactate; Lactose; L-leucine; Maltose; Maltohexaose; maltotriose; D-Mannose; mannotriose (beta-1,4); D-Methionine; L-methionine; L-methionyl-L-alanine; L-methionine-R-sulfoxide; L-Methionine Sulfoxide; magnesium; Mn2+; D-Mannitol; Menaquinone 7; Sodium; Ammonium; NMN; Nitrite; Nitrate; O2; octadecanoate (n-C18:0); Ornithine; Lead; L-phenylalanine; Protoheme; hydrogenphosphate; (R)-Pantothenate; L-proline; Putrescine; Raffinose; D-ribose; Riboflavin; Salicin; D-glucitol; L-serine; Siroheme; sulfate; Spermidine; Stachyose; Succinate; Sucrose; Taurine; Thiamin; Trehalose; thiosulfate(2-); tetradecanoate (n-C14:0); L-tyrosine; uracil; Urea; L-valine; Xanthine; aldehydo-D-xylose; Zinc.

Genes: Blautia_luti_DSM_14534.RAST.CDS.235, Blautia_luti_DSM_14534.RAST.CDS.357, Blautia_luti_DSM_14534.RAST.CDS.97, Blautia_luti_DSM_14534.RAST.CDS.1275, Blautia_luti_DSM_14534.RAST.CDS.884, Blautia_luti_DSM_14534.RAST.CDS.622, Blautia_luti_DSM_14534.RAST.CDS.1389, Blautia_luti_DSM_14534.RAST.CDS.2632, Blautia_luti_DSM_14534.RAST.CDS.658, Blautia_luti_DSM_14534.RAST.CDS.2651, Blautia_luti_DSM_14534.RAST.CDS.2305, Blautia_luti_DSM_14534.RAST.CDS.3180, Blautia_luti_DSM_14534.RAST.CDS.2767, Blautia_luti_DSM_14534.RAST.CDS.3554, Blautia_luti_DSM_14534.RAST.CDS.1449, Blautia_luti_DSM_14534.RAST.CDS.1580, Blautia_luti_DSM_14534.RAST.CDS.229, Blautia_luti_DSM_14534.RAST.CDS.273, Blautia_luti_DSM_14534.RAST.CDS.2392, Blautia_luti_DSM_14534.RAST.CDS.888, Blautia_luti_DSM_14534.RAST.CDS.3472, Blautia_luti_DSM_14534.RAST.CDS.2634, Blautia_luti_DSM_14534.RAST.CDS.728, Blautia_luti_DSM_14534.RAST.CDS.1553, Blautia_luti_DSM_14534.RAST.CDS.137, Blautia_luti_DSM_14534.RAST.CDS.745, Blautia_luti_DSM_14534.RAST.CDS.1711, Blautia_luti_DSM_14534.RAST.CDS.180, Blautia_luti_DSM_14534.RAST.CDS.3459, Blautia_luti_DSM_14534.RAST.CDS.1725, Blautia_luti_DSM_14534.RAST.CDS.2655, Blautia_luti_DSM_14534.RAST.CDS.1958, Blautia_luti_DSM_14534.RAST.CDS.2306, Blautia_luti_DSM_14534.RAST.CDS.1726, Blautia_luti_DSM_14534.RAST.CDS.2656, Blautia_luti_DSM_14534.RAST.CDS.1623, Blautia_luti_DSM_14534.RAST.CDS.1416, Blautia_luti_DSM_14534.RAST.CDS.1108, Blautia_luti_DSM_14534.RAST.CDS.468, Blautia_luti_DSM_14534.RAST.CDS.1656, Blautia_luti_DSM_14534.RAST.CDS.2372, Blautia_luti_DSM_14534.RAST.CDS.3341, Blautia_luti_DSM_14534.RAST.CDS.1358, Blautia_luti_DSM_14534.RAST.CDS.2847, Blautia_luti_DSM_14534.RAST.CDS.625, Blautia_luti_DSM_14534.RAST.CDS.1911, Blautia_luti_DSM_14534.RAST.CDS.493, Blautia_luti_DSM_14534.RAST.CDS.464, Blautia_luti_DSM_14534.RAST.CDS.2432, Blautia_luti_DSM_14534.RAST.CDS.479, Blautia_luti_DSM_14534.RAST.CDS.663, Blautia_luti_DSM_14534.RAST.CDS.462, Blautia_luti_DSM_14534.RAST.CDS.469, Blautia_luti_DSM_14534.RAST.CDS.463, Blautia_luti_DSM_14534.RAST.CDS.1622, Blautia_luti_DSM_14534.RAST.CDS.5, Blautia_luti_DSM_14534.RAST.CDS.398, Blautia_luti_DSM_14534.RAST.CDS.475, Blautia_luti_DSM_14534.RAST.CDS.442, Blautia_luti_DSM_14534.RAST.CDS.2766, Blautia_luti_DSM_14534.RAST.CDS.2387, Blautia_luti_DSM_14534.RAST.CDS.2631, Blautia_luti_DSM_14534.RAST.CDS.480, Blautia_luti_DSM_14534.RAST.CDS.623, Blautia_luti_DSM_14534.RAST.CDS.621, Blautia_luti_DSM_14534.RAST.CDS.2436, Blautia_luti_DSM_14534.RAST.CDS.466, Blautia_luti_DSM_14534.RAST.CDS.2313, Blautia_luti_DSM_14534.RAST.CDS.478, Blautia_luti_DSM_14534.RAST.CDS.3476, Blautia_luti_DSM_14534.RAST.CDS.1391, Blautia_luti_DSM_14534.RAST.CDS.2311, Blautia_luti_DSM_14534.RAST.CDS.490, Blautia_luti_DSM_14534.RAST.CDS.547, Blautia_luti_DSM_14534.RAST.CDS.2615, Blautia_luti_DSM_14534.RAST.CDS.472, Blautia_luti_DSM_14534.RAST.CDS.3332, Blautia_luti_DSM_14534.RAST.CDS.1107, Blautia_luti_DSM_14534.RAST.CDS.489, Blautia_luti_DSM_14534.RAST.CDS.2259, Blautia_luti_DSM_14534.RAST.CDS.1117, Blautia_luti_DSM_14534.RAST.CDS.476, Blautia_luti_DSM_14534.RAST.CDS.1621, Blautia_luti_DSM_14534.RAST.CDS.345, Blautia_luti_DSM_14534.RAST.CDS.3352, Blautia_luti_DSM_14534.RAST.CDS.3351, Blautia_luti_DSM_14534.RAST.CDS.1620, Blautia_luti_DSM_14534.RAST.CDS.481, Blautia_luti_DSM_14534.RAST.CDS.471, Blautia_luti_DSM_14534.RAST.CDS.1417, Blautia_luti_DSM_14534.RAST.CDS.1912, Blautia_luti_DSM_14534.RAST.CDS.470, Blautia_luti_DSM_14534.RAST.CDS.1116, Blautia_luti_DSM_14534.RAST.CDS.482, Blautia_luti_DSM_14534.RAST.CDS.488, Blautia_luti_DSM_14534.RAST.CDS.2312, Blautia_luti_DSM_14534.RAST.CDS.2403, Blautia_luti_DSM_14534.RAST.CDS.320, Blautia_luti_DSM_14534.RAST.CDS.491, Blautia_luti_DSM_14534.RAST.CDS.465, Blautia_luti_DSM_14534.RAST.CDS.3179, Blautia_luti_DSM_14534.RAST.CDS.477, Blautia_luti_DSM_14534.RAST.CDS.467, Blautia_luti_DSM_14534.RAST.CDS.473, Blautia_luti_DSM_14534.RAST.CDS.3097, Blautia_luti_DSM_14534.RAST.CDS.1736, Blautia_luti_DSM_14534.RAST.CDS.7, Blautia_luti_DSM_14534.RAST.CDS.1905, Blautia_luti_DSM_14534.RAST.CDS.3096, Blautia_luti_DSM_14534.RAST.CDS.474, Blautia_luti_DSM_14534.RAST.CDS.1109, Blautia_luti_DSM_14534.RAST.CDS.183, Blautia_luti_DSM_14534.RAST.CDS.1712, Blautia_luti_DSM_14534.RAST.CDS.1728, Blautia_luti_DSM_14534.RAST.CDS.656, Blautia_luti_DSM_14534.RAST.CDS.2393, Blautia_luti_DSM_14534.RAST.CDS.1110, Blautia_luti_DSM_14534.RAST.CDS.492, Blautia_luti_DSM_14534.RAST.CDS.2384, Blautia_luti_DSM_14534.RAST.CDS.2630

Subsystem: Exchange/demand reaction